pso_input (HerbertYao/algal-pcFBA), a genome-scale metabolic model of Chlamydomonas reinhardtii: subsystems with one or two reactions

1. Non-growth associated ATP maintenance
   ATP + H2O => ADP + H+ + Phosphate  (cytosol)
Subsystem: ATP maintenance

1. Callose synthase
   H2O [cytosol] + 2 UDP-glucose [cytosol] + 4.2735 enzyme_CALLOSES => 1,3-beta-D-Glucan (Callose) [cytosol] + 2 H+ [cytosol] + 2 UDP [cytosol] + 4.2735 enzyme_CALLOSES_rev
   Genes: Cre03.g185350.t1.1 or Cre03.g185000.t1.1 or Cre04.g214650.t1.1 or Cre03.g183700.t1.1 or Cre06.g302050.t1.2 or Cre13.g574900.t1.2 or Cre03.g198200.t1.1
2. Callose synthase
   H2O [flagellum] + 2 UDP-glucose [flagellum] + 4.2735 enzyme_CALLOSESf => 1,3-beta-D-Glucan (Callose) [flagellum] + 2 H+ [flagellum] + 2 UDP [flagellum] + 4.2735 enzyme_CALLOSESf_rev
   Genes: Cre13.g574900.t1.2
Subsystem: Callose biosynthesis

1. hydrogen-peroxide:hydrogen-peroxide oxidoreductase, EC 1.11.1.21, 1.11.1.6
   2 Hydrogen peroxide [cytosol] + O2 [cytosol] + 4.2735 enzyme_CAT => 4.2735 enzyme_CAT_rev
   Genes: Cre09.g417150.t1.2 or Cre01.g045700.t1.1
Subsystem: Glyoxylate and dicarboxylate metabolism

1. mannosyl-oligosaccharide 1,2-alpha-mannosidase (asnglcnacglcnacman(man(manman)man)manmanman)
   Asn(-b1)GlcNAc(4-b1)GlcNAc(4-b1)Man[(6-a1)Man[(6-a1)Man(2-a1)Man](3-a1)Man(2-a1)Man](3-a1)Man(2-a1)Man(2-a1)Man [cytosol] + H2O [cytosol] + 4.2735 enzyme_MM3 => Asn(-b1)GlcNAc(4-b1)GlcNAc(4-b1)Man[(6-a1)Man[(6-a1)Man(2-a1)Man](3-a1)Man](3-a1)Man(2-a1)Man(2-a1)Man [cytosol] + D-Mannose [cytosol] + 4.2735 enzyme_MM3_rev
   Genes: (Cre07.g336600.t1.1 or Cre07.g336600.t2.1) or Cre06.g301600.t1.1
2. GDP-mannose:glycolipid 1,6-alpha-D-mannosyltransferase (asnglcnacglcnacman(man(manman)man)man(man)manman)
   Asn(-b1)GlcNAc(4-b1)GlcNAc(4-b1)Man[(6-a1)Man[(6-a1)Man(2-a1)Man](3-a1)Man](3-a1)Man(2-a1)Man(2-a1)Man [cytosol] + GDP-D-mannose [cytosol] + 4.2735 enzyme_GDPMT => Asn(-b1)GlcNAc(4-b1)GlcNAc(4-b1)Man[(6-a1)Man[(6-a1)Man(2-a1)Man](3-a1)Man](3-a1)Man[(6-a1)Man](2-a1)Man(2-a1)Man [cytosol] + GDP [cytosol] + H+ [cytosol] + 4.2735 enzyme_GDPMT_rev
   Genes: Cre02.g116150.t1.1
Subsystem: High-mannose type N-glycan biosynthesis

1. carbon-monoxide:acceptor oxidoreductase
   Carbon monoxide [cytosol] + FAD [cytosol] + H2O [cytosol] + 4.2735 enzyme_COORr <=> CO2 [cytosol] + FADH2 [cytosol] + 4.2735 enzyme_COORr_rev
   Genes: Cre09.g391450.t1.2 or Cre09.g391650.t1.2
2. methylamine:oxygen oxidoreductase (deaminating) (copper-containing)
   H2O [cytosol] + Methylamine [cytosol] + O2 [cytosol] + 4.2735 enzyme_MMAOR <=> Formaldehyde [cytosol] + Hydrogen peroxide [cytosol] + Ammonium [cytosol] + 4.2735 enzyme_MMAOR_rev
   Genes: Cre01.g000650.t1.1 or Cre09.g402515.t1.1
Subsystem: Methane metabolism

1. ATP:D-xylulose 5-phosphotransferase
   ATP [cytosol] + D-Xylulose [cytosol] + 4.2735 enzyme_XU5PDPT => ADP [cytosol] + H+ [cytosol] + D-Xylulose 5-phosphate [cytosol] + 4.2735 enzyme_XU5PDPT_rev
   Genes: Cre07.g321100.t1.2
2. UTP:1-phospho-alpha-D-glucuronate uridylyltransferase
   D-Glucuronate 1-phosphate [cytosol] + UTP [cytosol] + 4.2735 enzyme_GLCUR1PUT => Diphosphate [cytosol] + UDP-D-glucuronate [cytosol] + 4.2735 enzyme_GLCUR1PUT_rev
   Genes: Cre14.g621751.t1.1
Subsystem: Pentose and glucuronate interconversions

1. incorporation of asn-L residue into a protein
   L-Asparagine => protein-linked asparagine residue (N-glycosylation site) + H2O  (cytosol)
Subsystem: Protein synthesis

1. L-tryptophan:oxygen 2,3-oxidoreductase (decyclizing)
   O2 [cytosol] + L-Tryptophan [cytosol] + 4.2735 enzyme_TRP23OR => L-Formylkynurenine [cytosol] + 4.2735 enzyme_TRP23OR_rev
   Genes: (Cre17.g710200.t1.1 or Cre17.g710200.t2.1) or Cre17.g713700.t1.1
Subsystem: Tryptophan metabolism